One subsystem of Fusarium_graminearum_carvefungi_52biomass_shared_interface (JorgeAEP/JorgeEspejel_MasterThesis), a genome-scale metabolic model of Fusarium graminearum: 7 reactions and 6 genes.
The model file names no subsystems; reactions are grouped by the subsystem or pathway that their identifiers have in BiGG, VMH, KEGG or MetaCyc, so a group may be only a fragment of its pathway.

1. riboflavin-5-phosphate phosphohydrolase (3.1.3.2), EC 3.1.3.102
   FMN(3-) + water -> hydrogenphosphate + riboflavin(1-)  (extracellular)
   Genes: FGSG_05443

2. GTP 7.8-8.9-dihydrolase (diphosphate-forming) (3.5.4.25)
   GTP(4-) + 3 water -> 2,5-diamino-4-hydroxy-6-(5-phosphonatoribosylamino)pyrimidine + formate + 2 H+ + diphosphate(3-)  (cytosol)
   Genes: XP_011321124.1

3. 2,5-diamino-6-(5-phospho-D-ribitylamino)pyrimidin-4(3H)-one:NADP+ 1'-oxidoreductase (1.1.1.302)
   2,5-diamino-4-hydroxy-6-(5-phosphonatoribosylamino)pyrimidine + H+ + NADPH(4-) -> 2,5-diamino-6-(1-D-ribitylamino)pyrimidin-4(3H)-one 5'-phosphate(2-) + NADP(3-)  (cytosol)
   Genes: FGSG_05111

4. 2.5-diamino-6-(5-phospho-D-ribitylamino)pyrimidin-4(3H)-one:NAD+ 1'-oxidoreductase (1.1.1.302)
   2,5-diamino-4-hydroxy-6-(5-phosphonatoribosylamino)pyrimidine + H+ + NADH(2-) -> 2,5-diamino-6-(1-D-ribitylamino)pyrimidin-4(3H)-one 5'-phosphate(2-) + NAD(1-)  (cytosol)
   Genes: FGSG_05111

5. D-ribulose 5-phosphate formate-lyase (L-3.4-dihydroxybutan-2-one 4-phosphate-forming) (4.1.99.12)
   D-ribulose 5-phosphate -> (2S)-2-hydroxy-3-oxobutyl phosphate(2-) + formate + H+  (cytosol)
   Genes: FGSG_08452

6. 5-amino-6-(D-ribitylamino)uracil butanedionetransferase (2.5.1.78)
   5-amino-6-(D-ribitylamino)uracil + (2S)-2-hydroxy-3-oxobutyl phosphate(2-) <-> 6,7-dimethyl-8-(1-D-ribityl)lumazine(1-) + 2 water + H+ + hydrogenphosphate  (cytosol)
   Genes: XP_011316933.1

7. 6.7-Dimethyl-8-(1-D-ribityl)lumazine:6.7-dimethyl-8-(1-D-ribityl)lumazine 2.3-butanediyltransferase (2.5.1.9)
   2 6,7-dimethyl-8-(1-D-ribityl)lumazine(1-) + H+ -> 5-amino-6-(D-ribitylamino)uracil + riboflavin(1-)  (cytosol)
   Genes: XP_011316898.1

Genes: FGSG_05111, XP_011316933.1, XP_011316898.1, FGSG_05443, XP_011321124.1, FGSG_08452

Subsystem: Riboflavin metabolism